Path2Models BMID000000140444: Geraniol degradation
Organism: Haloterrigena turkmenica (strain ATCC 51198 / DSM 5511 / NCIMB 13204 / VKM B-1734)
7 reactions and 2 genes.
The model assigns no subsystems; reactions are grouped by the KEGG pathway of their KEGG reaction, so a group may be only a fragment of its pathway. Arrows are two-way because the pipeline did not curate directions.

reaction | equation | compartment | EC | gene rule | PMID
MNXR17834_i: 3-methylcrotonyl-CoA:acetyl-CoA C-acyltransferase | CoA + 5-methyl-3-oxo-4-hexenoyl-CoA <-> acetyl-CoA(4-) + 3-methylbut-2-enoyl-CoA | intracellular | 2.3.1.16 | HTUR_RS01910 | -
MNXR60653_i: 7-methyl-3-oxo-6-octenoyl-CoA:acetyl-CoA C-acyltransferase | CoA + 7-methyl-3-oxooct-6-enoyl-CoA OK <-> acetyl-CoA(4-) + 5-methylhex-4-enoyl-CoA | intracellular | 2.3.1.-, 2.3.1.16 | HTUR_RS01910 | -
MNXR17827_i: R08087 | H2O + (R)-(+)-citronellal + NAD(+) <-> H(+) + H(+) + NADH(2-) + citronellate | intracellular | 1.2.1.- | HTUR_RS14850 | -
MNXR17835_i: R08096 | H2O + (S)-(-)-citronellal + NAD(+) <-> H(+) + H(+) + NADH(2-) + citronellate | intracellular | 1.2.1.- | HTUR_RS14850 | -
MNXR61377_i: alcohol dehydrogenase [NAD(P)+] | (R)-(+)-citronellol + NAD(+) <-> H(+) + NADH(2-) + (R)-(+)-citronellal | intracellular | 1.1.1.- | HTUR_RS14850 | -
MNXR17824_i: R08084 | H(+) + (R)-(+)-citronellal + NADPH <-> NADP(+) + (R)-(+)-citronellol | intracellular | 1.1.1.183 | HTUR_RS14850 | -
MNXR61378_i: alcohol dehydrogenase [NAD(P)+] | H(+) + NADH(2-) + (S)-(-)-citronellal <-> NAD(+) + (S)-(-)-citronellol | intracellular | 1.1.1.- | HTUR_RS14850 | -

Genes: HTUR_RS01910, HTUR_RS14850